Chloroalkane and chloroalkene degradation in Gardnerella vaginalis
Subsystem of 2702.152 (emmamglass/bacterialvaginosis_interactions), a genome-scale metabolic model of Gardnerella vaginalis. It holds 3 reactions and 3 genes.
The model file names no subsystems; reactions are grouped by the subsystem or pathway that their identifiers have in BiGG, VMH, KEGG or MetaCyc, so a group may be only a fragment of its pathway.
Gene identifiers with a prefix, such as gvg:HMPREF0421_20841, appear to be sequence matches in KEGG and can belong to other species.

reaction | equation | compartment | EC | gene rule | PMID
rxn14089_c: cis-3-Chloro-2-propene-1-ol:NAD+ oxidoreductase | cis-3-Chloro-2-propene-1-ol + NAD ⇌ cis-3-Chloroallyl aldehyde + NADH + H+ | cytosol | 1.1.1.1 | gvg:HMPREF0421_20841 or gvg:HMPREF0421_21285 | -
rxn06926_c: Reduced Ferredoxin:Acetylene Oxidoreductase (Atp-Hydrolysing) | Ethyne + H2O + ATP + H+ + Reducedferredoxin ⇌ Ethylene + ADP + Phosphate + Oxidizedferredoxin | cytosol | 1.18.6.1 | cyp:PCC8801_1785 | -
rxn04782_c: rxn04782 | H+ + 3-Oxopropanoate ⇌ CO2 + Acetaldehyde | cytosol | 4.1.1.- | - | -